85/88 kDa calcium-independent phospholipase A2 (gene PLA2G6, UniProt O60733, HMDBP00068, locus 22q13.1); also called CaI-PLA2, GVI PLA2, Group VI phospholipase A2, iPLA2, Intracellular membrane-associated calcium-independent phospholipase A2 beta, Patatin-like phospholipase domain-containing protein 9, iPLA2-beta, PNPLA9 (part 4 of 11)

Organism: Homo sapiens

Associated metabolites:
PC(14:1(9Z)/20:4(6E,8Z,11Z,14Z)-OH(5S)); PC(14:1(9Z)/20:4(6Z,8E,10E,14Z)-2OH(5S,12R)); PC(14:1(9Z)/20:4(7E,9E,11Z,13E)-3OH(5S,6R,15S)); PC(14:1(9Z)/20:4(8Z,11Z,14Z,17Z)-2OH(5S,6R)); PC(14:1(9Z)/20:5(5Z,8Z,10E,14Z,17Z)-OH(12)); PC(14:1(9Z)/20:5(5Z,8Z,11Z,14Z,16E)-OH(18)); PC(14:1(9Z)/20:5(5Z,8Z,11Z,14Z,16E)-OH(18R)); PC(14:1(9Z)/20:5(6E,8Z,11Z,14Z,17Z)-OH(5)); PC(14:1(9Z)/20:5(7Z,9Z,11E,13E,17Z)-3OH(5,6,15)); PC(14:1(9Z)/22:5(4Z,7Z,10Z,13Z,19Z)-O(16,17)); PC(14:1(9Z)/22:6(4Z,7Z,10Z,12E,16Z,19Z)-OH(14)); PC(14:1(9Z)/22:6(4Z,7Z,10Z,13E,15E,19Z)-OH(17)); PC(14:1(9Z)/22:6(4Z,7Z,11E,13Z,15E,19Z)-2OH(10S,17)); PC(14:1(9Z)/22:6(4Z,8Z,10Z,13Z,16Z,19Z)-OH(7)); PC(14:1(9Z)/22:6(5Z,7Z,10Z,13Z,16Z,19Z)-OH(4)); PC(14:1(9Z)/22:6(5Z,8E,10Z,13Z,15E,19Z)-2OH(7S, 17S)); PC(14:1(9Z)/5-iso PGF2VI); PC(14:1(9Z)/6 keto-PGF1alpha); PC(14:1(9Z)/LTE4); PC(14:1(9Z)/PGD1); PC(14:1(9Z)/PGD2); PC(14:1(9Z)/PGE1); PC(14:1(9Z)/PGE2); PC(14:1(9Z)/PGF1alpha); PC(14:1(9Z)/PGF2alpha); PC(14:1(9Z)/PGJ2); PC(14:1(9Z)/TXB2); PC(15:0/18:1(12Z)-2OH(9,10)); PC(15:0/18:1(12Z)-O(9S,10R)); PC(15:0/18:1(9Z)-O(12,13)); PC(15:0/18:2(10E,12Z)+=O(9)); PC(15:0/18:2(9Z,11E)+=O(13)); PC(15:0/18:3(10,12,15)-OH(9)); PC(15:0/18:3(9,11,15)-OH(13)); PC(15:0/20:3(5Z,11Z,14Z)-O(8,9)); PC(15:0/20:3(5Z,8Z,11Z)-O(14R,15S)); PC(15:0/20:3(5Z,8Z,14Z)-O(11S,12R)); PC(15:0/20:3(6,8,11)-OH(5)); PC(15:0/20:3(8Z,11Z,14Z)-2OH(5,6)); PC(15:0/20:3(8Z,11Z,14Z)-O(5,6)); PC(15:0/20:4(5E,8Z,12Z,14Z)-OH(11R)); PC(15:0/20:4(5Z,7E,11Z,14Z)-OH(9)); PC(15:0/20:4(5Z,8Z,10E,14Z)-OH(12S)); PC(15:0/20:4(5Z,8Z,11Z,13E)+=O(15)); PC(15:0/20:4(5Z,8Z,11Z,13E)-OH(15S)); PC(15:0/20:4(5Z,8Z,11Z,14Z)-OH(16R)); PC(15:0/20:4(5Z,8Z,11Z,14Z)-OH(17)); PC(15:0/20:4(5Z,8Z,11Z,14Z)-OH(18R)); PC(15:0/20:4(5Z,8Z,11Z,14Z)-OH(19S)); PC(15:0/20:4(5Z,8Z,11Z,14Z)-OH(20)); PC(15:0/20:4(6E,8Z,11Z,13E)-2OH(5S,15S)); PC(15:0/20:4(6E,8Z,11Z,14Z)+=O(5)); PC(15:0/20:4(6E,8Z,11Z,14Z)-OH(5S)); PC(15:0/20:4(6Z,8E,10E,14Z)-2OH(5S,12R)); PC(15:0/20:4(7E,9E,11Z,13E)-3OH(5S,6R,15S)); PC(15:0/20:4(8Z,11Z,14Z,17Z)-2OH(5S,6R)); PC(15:0/20:5(5Z,8Z,10E,14Z,17Z)-OH(12)); PC(15:0/20:5(5Z,8Z,11Z,14Z,16E)-OH(18)); PC(15:0/20:5(5Z,8Z,11Z,14Z,16E)-OH(18R)); PC(15:0/20:5(6E,8Z,11Z,14Z,17Z)-OH(5)); PC(15:0/20:5(7Z,9Z,11E,13E,17Z)-3OH(5,6,15)); PC(15:0/22:5(4Z,7Z,10Z,13Z,19Z)-O(16,17)); PC(15:0/22:6(4Z,7Z,10Z,12E,16Z,19Z)-OH(14)); PC(15:0/22:6(4Z,7Z,10Z,13E,15E,19Z)-OH(17)); PC(15:0/22:6(4Z,7Z,11E,13Z,15E,19Z)-2OH(10S,17)); PC(15:0/22:6(4Z,8Z,10Z,13Z,16Z,19Z)-OH(7)); PC(15:0/22:6(5Z,7Z,10Z,13Z,16Z,19Z)-OH(4)); PC(15:0/22:6(5Z,8E,10Z,13Z,15E,19Z)-2OH(7S, 17S)); PC(15:0/5-iso PGF2VI); PC(15:0/6 keto-PGF1alpha); PC(15:0/LTE4); PC(15:0/PGD1); PC(15:0/PGD2); PC(15:0/PGE1); PC(15:0/PGE2); PC(15:0/PGF1alpha); PC(15:0/PGF2alpha); PC(15:0/PGJ2); PC(15:0/TXB2); PC(16:0/18:1(12Z)-2OH(9,10)); PC(16:0/18:1(12Z)-O(9S,10R)); PC(16:0/18:1(9Z)-O(12,13)); PC(16:0/18:2(10E,12Z)+=O(9)); PC(16:0/18:2(9Z,11E)+=O(13)); PC(16:0/18:3(10,12,15)-OH(9)); PC(16:0/18:3(9,11,15)-OH(13)); PC(16:0/19:0); PC(16:0/20:3(5Z,11Z,14Z)-O(8,9)); PC(16:0/20:3(5Z,8Z,11Z)-O(14R,15S)); PC(16:0/20:3(5Z,8Z,14Z)-O(11S,12R)); PC(16:0/20:3(6,8,11)-OH(5)); PC(16:0/20:3(8Z,11Z,14Z)-2OH(5,6)); PC(16:0/20:3(8Z,11Z,14Z)-O(5,6)); PC(16:0/20:4(5E,8Z,12Z,14Z)-OH(11R)); PC(16:0/20:4(5Z,7E,11Z,14Z)-OH(9)); PC(16:0/20:4(5Z,8Z,10E,14Z)-OH(12S)); PC(16:0/20:4(5Z,8Z,11Z,13E)+=O(15)); PC(16:0/20:4(5Z,8Z,11Z,13E)-OH(15S)); PC(16:0/20:4(5Z,8Z,11Z,14Z)-OH(16R)); PC(16:0/20:4(5Z,8Z,11Z,14Z)-OH(17)); PC(16:0/20:4(5Z,8Z,11Z,14Z)-OH(18R)); PC(16:0/20:4(5Z,8Z,11Z,14Z)-OH(19S)); PC(16:0/20:4(5Z,8Z,11Z,14Z)-OH(20)); PC(16:0/20:4(6E,8Z,11Z,13E)-2OH(5S,15S)); PC(16:0/20:4(6E,8Z,11Z,14Z)+=O(5)); PC(16:0/20:4(6E,8Z,11Z,14Z)-OH(5S)); PC(16:0/20:4(6Z,8E,10E,14Z)-2OH(5S,12R)); PC(16:0/20:4(7E,9E,11Z,13E)-3OH(5S,6R,15S)); PC(16:0/20:4(8Z,11Z,14Z,17Z)-2OH(5S,6R)); PC(16:0/20:5(5Z,8Z,10E,14Z,17Z)-OH(12)); PC(16:0/20:5(5Z,8Z,11Z,14Z,16E)-OH(18)); PC(16:0/20:5(5Z,8Z,11Z,14Z,16E)-OH(18R)); PC(16:0/20:5(6E,8Z,11Z,14Z,17Z)-OH(5)); PC(16:0/20:5(7Z,9Z,11E,13E,17Z)-3OH(5,6,15)); PC(16:0/22:5(4Z,7Z,10Z,13Z,19Z)-O(16,17)); PC(16:0/22:6(4Z,7Z,10Z,12E,16Z,19Z)-OH(14)); PC(16:0/22:6(4Z,7Z,10Z,13E,15E,19Z)-OH(17)); PC(16:0/22:6(4Z,7Z,11E,13Z,15E,19Z)-2OH(10S,17)); PC(16:0/22:6(4Z,8Z,10Z,13Z,16Z,19Z)-OH(7)); PC(16:0/22:6(5Z,7Z,10Z,13Z,16Z,19Z)-OH(4)); PC(16:0/22:6(5Z,8E,10Z,13Z,15E,19Z)-2OH(7S, 17S)); PC(16:0/5-iso PGF2VI); PC(16:0/6 keto-PGF1alpha); PC(16:0/LTE4); PC(16:0/PGD1); PC(16:0/PGD2); PC(16:0/PGE1); PC(16:0/PGE2); PC(16:0/PGF1alpha); PC(16:0/PGF2alpha); PC(16:0/PGJ2); PC(16:0/TXB2); PC(16:0p/22:6); PC(16:1(9E)/0:0); PC(16:1(9Z)/17:0); PC(16:1(9Z)/18:1(12Z)-2OH(9,10)); PC(16:1(9Z)/18:1(12Z)-O(9S,10R)); PC(16:1(9Z)/18:1(9Z)-O(12,13)); PC(16:1(9Z)/18:2(10E,12Z)+=O(9)); PC(16:1(9Z)/18:2(9Z,11E)+=O(13)); PC(16:1(9Z)/18:3(10,12,15)-OH(9)); PC(16:1(9Z)/18:3(9,11,15)-OH(13)); PC(16:1(9Z)/20:3(5Z,11Z,14Z)-O(8,9)); PC(16:1(9Z)/20:3(5Z,8Z,11Z)-O(14R,15S)); PC(16:1(9Z)/20:3(5Z,8Z,14Z)-O(11S,12R)); PC(16:1(9Z)/20:3(6,8,11)-OH(5)); PC(16:1(9Z)/20:3(8Z,11Z,14Z)-2OH(5,6)); PC(16:1(9Z)/20:3(8Z,11Z,14Z)-O(5,6)); PC(16:1(9Z)/20:4(5E,8Z,12Z,14Z)-OH(11R)); PC(16:1(9Z)/20:4(5Z,7E,11Z,14Z)-OH(9)); PC(16:1(9Z)/20:4(5Z,8Z,10E,14Z)-OH(12S)); PC(16:1(9Z)/20:4(5Z,8Z,11Z,13E)+=O(15)); PC(16:1(9Z)/20:4(5Z,8Z,11Z,13E)-OH(15S)); PC(16:1(9Z)/20:4(5Z,8Z,11Z,14Z)-OH(16R)); PC(16:1(9Z)/20:4(5Z,8Z,11Z,14Z)-OH(17)); PC(16:1(9Z)/20:4(5Z,8Z,11Z,14Z)-OH(18R)); PC(16:1(9Z)/20:4(5Z,8Z,11Z,14Z)-OH(19S)); PC(16:1(9Z)/20:4(5Z,8Z,11Z,14Z)-OH(20)); PC(16:1(9Z)/20:4(6E,8Z,11Z,13E)-2OH(5S,15S)); PC(16:1(9Z)/20:4(6E,8Z,11Z,14Z)+=O(5)); PC(16:1(9Z)/20:4(6E,8Z,11Z,14Z)-OH(5S)); PC(16:1(9Z)/20:4(6Z,8E,10E,14Z)-2OH(5S,12R)); PC(16:1(9Z)/20:4(7E,9E,11Z,13E)-3OH(5S,6R,15S)); PC(16:1(9Z)/20:4(8Z,11Z,14Z,17Z)-2OH(5S,6R)); PC(16:1(9Z)/20:5(5Z,8Z,10E,14Z,17Z)-OH(12)); PC(16:1(9Z)/20:5(5Z,8Z,11Z,14Z,16E)-OH(18)); PC(16:1(9Z)/20:5(5Z,8Z,11Z,14Z,16E)-OH(18R)); PC(16:1(9Z)/20:5(6E,8Z,11Z,14Z,17Z)-OH(5)); PC(16:1(9Z)/20:5(7Z,9Z,11E,13E,17Z)-3OH(5,6,15)); PC(16:1(9Z)/22:5(4Z,7Z,10Z,13Z,19Z)-O(16,17)); PC(16:1(9Z)/22:6(4Z,7Z,10Z,12E,16Z,19Z)-OH(14)); PC(16:1(9Z)/22:6(4Z,7Z,10Z,13E,15E,19Z)-OH(17)); PC(16:1(9Z)/22:6(4Z,7Z,11E,13Z,15E,19Z)-2OH(10S,17)); PC(16:1(9Z)/22:6(4Z,8Z,10Z,13Z,16Z,19Z)-OH(7)); PC(16:1(9Z)/22:6(5Z,7Z,10Z,13Z,16Z,19Z)-OH(4)); PC(16:1(9Z)/22:6(5Z,8E,10Z,13Z,15E,19Z)-2OH(7S, 17S)); PC(16:1(9Z)/5-iso PGF2VI); PC(16:1(9Z)/6 keto-PGF1alpha); PC(16:1(9Z)/LTE4); PC(16:1(9Z)/PGD1); PC(16:1(9Z)/PGD2); PC(16:1(9Z)/PGE1); PC(16:1(9Z)/PGE2); PC(16:1(9Z)/PGF1alpha); PC(16:1(9Z)/PGF2alpha); PC(16:1(9Z)/PGJ2); PC(16:1(9Z)/TXB2); PC(17:0/18:1(12Z)-2OH(9,10)); PC(17:0/18:1(12Z)-O(9S,10R)); PC(17:0/18:1(9Z)-O(12,13)); PC(17:0/18:2(10E,12Z)+=O(9)); PC(17:0/18:2(9Z,11E)+=O(13)); PC(17:0/18:3(10,12,15)-OH(9)); PC(17:0/18:3(9,11,15)-OH(13)); PC(17:0/20:3(5Z,11Z,14Z)-O(8,9)); PC(17:0/20:3(5Z,8Z,11Z)-O(14R,15S)); PC(17:0/20:3(5Z,8Z,14Z)-O(11S,12R)); PC(17:0/20:3(6,8,11)-OH(5)); PC(17:0/20:3(8Z,11Z,14Z)-2OH(5,6)); PC(17:0/20:3(8Z,11Z,14Z)-O(5,6)); PC(17:0/20:4(5E,8Z,12Z,14Z)-OH(11R)); PC(17:0/20:4(5Z,7E,11Z,14Z)-OH(9)); PC(17:0/20:4(5Z,8Z,10E,14Z)-OH(12S)); PC(17:0/20:4(5Z,8Z,11Z,13E)+=O(15)); PC(17:0/20:4(5Z,8Z,11Z,13E)-OH(15S)); PC(17:0/20:4(5Z,8Z,11Z,14Z)-OH(16R)); PC(17:0/20:4(5Z,8Z,11Z,14Z)-OH(17)); PC(17:0/20:4(5Z,8Z,11Z,14Z)-OH(18R)); PC(17:0/20:4(5Z,8Z,11Z,14Z)-OH(19S)); PC(17:0/20:4(5Z,8Z,11Z,14Z)-OH(20)); PC(17:0/20:4(6E,8Z,11Z,13E)-2OH(5S,15S)); PC(17:0/20:4(6E,8Z,11Z,14Z)+=O(5)); PC(17:0/20:4(6E,8Z,11Z,14Z)-OH(5S)); PC(17:0/20:4(6Z,8E,10E,14Z)-2OH(5S,12R)); PC(17:0/20:4(7E,9E,11Z,13E)-3OH(5S,6R,15S)); PC(17:0/20:4(8Z,11Z,14Z,17Z)-2OH(5S,6R)); PC(17:0/20:5(5Z,8Z,10E,14Z,17Z)-OH(12)); PC(17:0/20:5(5Z,8Z,11Z,14Z,16E)-OH(18)); PC(17:0/20:5(5Z,8Z,11Z,14Z,16E)-OH(18R)); PC(17:0/20:5(6E,8Z,11Z,14Z,17Z)-OH(5)); PC(17:0/20:5(7Z,9Z,11E,13E,17Z)-3OH(5,6,15)); PC(17:0/22:5(4Z,7Z,10Z,13Z,19Z)-O(16,17)); PC(17:0/22:6(4Z,7Z,10Z,12E,16Z,19Z)-OH(14)); PC(17:0/22:6(4Z,7Z,10Z,13E,15E,19Z)-OH(17)); PC(17:0/22:6(4Z,7Z,10Z,13Z,16Z,19Z)); PC(17:0/22:6(4Z,7Z,11E,13Z,15E,19Z)-2OH(10S,17)); PC(17:0/22:6(4Z,8Z,10Z,13Z,16Z,19Z)-OH(7)); PC(17:0/22:6(5Z,7Z,10Z,13Z,16Z,19Z)-OH(4)); PC(17:0/22:6(5Z,8E,10Z,13Z,15E,19Z)-2OH(7S, 17S)); PC(17:0/5-iso PGF2VI); PC(17:0/6 keto-PGF1alpha); PC(17:0/LTE4); PC(17:0/PGD1); PC(17:0/PGD2); PC(17:0/PGE1); PC(17:0/PGE2); PC(17:0/PGF1alpha); PC(17:0/PGF2alpha); PC(17:0/PGJ2); PC(17:0/TXB2); PC(17:2(9Z,12Z)/0:0); PC(17:2(9Z,12Z)/22:4(7Z,10Z,13Z,16Z)); PC(18:0/18:1(12Z)-2OH(9,10)); PC(18:0/18:1(12Z)-O(9S,10R)); PC(18:0/18:1(9Z)-O(12,13)); PC(18:0/18:2(10E,12Z)+=O(9)); PC(18:0/18:2(9Z,11E)+=O(13)); PC(18:0/18:3(10,12,15)-OH(9)); PC(18:0/18:3(9,11,15)-OH(13)); PC(18:0/20:3(5Z,11Z,14Z)-O(8,9)); PC(18:0/20:3(5Z,8Z,11Z)-O(14R,15S)); PC(18:0/20:3(5Z,8Z,14Z)-O(11S,12R)); PC(18:0/20:3(6,8,11)-OH(5)); PC(18:0/20:3(8Z,11Z,14Z)-2OH(5,6)); PC(18:0/20:3(8Z,11Z,14Z)-O(5,6)); PC(18:0/20:4(5E,8Z,12Z,14Z)-OH(11R)); PC(18:0/20:4(5Z,7E,11Z,14Z)-OH(9)); PC(18:0/20:4(5Z,8Z,10E,14Z)-OH(12S)); PC(18:0/20:4(5Z,8Z,11Z,13E)+=O(15)); PC(18:0/20:4(5Z,8Z,11Z,13E)-OH(15S)); PC(18:0/20:4(5Z,8Z,11Z,14Z)-OH(16R)); PC(18:0/20:4(5Z,8Z,11Z,14Z)-OH(17)); PC(18:0/20:4(5Z,8Z,11Z,14Z)-OH(18R)); PC(18:0/20:4(5Z,8Z,11Z,14Z)-OH(19S)); PC(18:0/20:4(5Z,8Z,11Z,14Z)-OH(20)); PC(18:0/20:4(6E,8Z,11Z,13E)-2OH(5S,15S)); PC(18:0/20:4(6E,8Z,11Z,14Z)+=O(5)); PC(18:0/20:4(6E,8Z,11Z,14Z)-OH(5S)); PC(18:0/20:4(6Z,8E,10E,14Z)-2OH(5S,12R)); PC(18:0/20:4(7E,9E,11Z,13E)-3OH(5S,6R,15S)); PC(18:0/20:4(8Z,11Z,14Z,17Z)-2OH(5S,6R)); PC(18:0/20:5(5Z,8Z,10E,14Z,17Z)-OH(12)); PC(18:0/20:5(5Z,8Z,11Z,14Z,16E)-OH(18)); PC(18:0/20:5(5Z,8Z,11Z,14Z,16E)-OH(18R)); PC(18:0/20:5(6E,8Z,11Z,14Z,17Z)-OH(5)); PC(18:0/20:5(7Z,9Z,11E,13E,17Z)-3OH(5,6,15)); PC(18:0/22:5(4Z,7Z,10Z,13Z,19Z)-O(16,17)); PC(18:0/22:6(4Z,7Z,10Z,12E,16Z,19Z)-OH(14)); PC(18:0/22:6(4Z,7Z,10Z,13E,15E,19Z)-OH(17)); PC(18:0/22:6(4Z,7Z,11E,13Z,15E,19Z)-2OH(10S,17)); PC(18:0/22:6(4Z,8Z,10Z,13Z,16Z,19Z)-OH(7)); PC(18:0/22:6(5Z,7Z,10Z,13Z,16Z,19Z)-OH(4)); PC(18:0/22:6(5Z,8E,10Z,13Z,15E,19Z)-2OH(7S, 17S)); PC(18:0/5-iso PGF2VI); PC(18:0/6 keto-PGF1alpha); PC(18:0/LTE4); PC(18:0/PGD1); PC(18:0/PGD2); PC(18:0/PGE1); PC(18:0/PGE2); PC(18:0/PGF1alpha); PC(18:0/PGF2alpha); PC(18:0/PGJ2); PC(18:0/TXB2); PC(18:1(11Z)/18:1(12Z)-2OH(9,10)); PC(18:1(11Z)/18:1(12Z)-O(9S,10R)); PC(18:1(11Z)/18:1(9Z)-O(12,13)); PC(18:1(11Z)/18:2(10E,12Z)+=O(9)); PC(18:1(11Z)/18:2(9Z,11E)+=O(13)); PC(18:1(11Z)/18:3(10,12,15)-OH(9)); PC(18:1(11Z)/18:3(9,11,15)-OH(13)); PC(18:1(11Z)/20:3(5Z,11Z,14Z)-O(8,9)); PC(18:1(11Z)/20:3(5Z,8Z,11Z)-O(14R,15S)); PC(18:1(11Z)/20:3(5Z,8Z,14Z)-O(11S,12R)); PC(18:1(11Z)/20:3(6,8,11)-OH(5)); PC(18:1(11Z)/20:3(8Z,11Z,14Z)-2OH(5,6)); PC(18:1(11Z)/20:3(8Z,11Z,14Z)-O(5,6)); PC(18:1(11Z)/20:4(5E,8Z,12Z,14Z)-OH(11R)); PC(18:1(11Z)/20:4(5Z,7E,11Z,14Z)-OH(9)); PC(18:1(11Z)/20:4(5Z,8Z,10E,14Z)-OH(12S)); PC(18:1(11Z)/20:4(5Z,8Z,11Z,13E)+=O(15)); PC(18:1(11Z)/20:4(5Z,8Z,11Z,13E)-OH(15S)); PC(18:1(11Z)/20:4(5Z,8Z,11Z,14Z)-OH(16R)); PC(18:1(11Z)/20:4(5Z,8Z,11Z,14Z)-OH(17)); PC(18:1(11Z)/20:4(5Z,8Z,11Z,14Z)-OH(18R)); PC(18:1(11Z)/20:4(5Z,8Z,11Z,14Z)-OH(19S)); PC(18:1(11Z)/20:4(5Z,8Z,11Z,14Z)-OH(20)); PC(18:1(11Z)/20:4(6E,8Z,11Z,13E)-2OH(5S,15S)); PC(18:1(11Z)/20:4(6E,8Z,11Z,14Z)+=O(5)); PC(18:1(11Z)/20:4(6E,8Z,11Z,14Z)-OH(5S)); PC(18:1(11Z)/20:4(6Z,8E,10E,14Z)-2OH(5S,12R)); PC(18:1(11Z)/20:4(7E,9E,11Z,13E)-3OH(5S,6R,15S)); PC(18:1(11Z)/20:4(8Z,11Z,14Z,17Z)-2OH(5S,6R)); PC(18:1(11Z)/20:5(5Z,8Z,10E,14Z,17Z)-OH(12)); PC(18:1(11Z)/20:5(5Z,8Z,11Z,14Z,16E)-OH(18)); PC(18:1(11Z)/20:5(5Z,8Z,11Z,14Z,16E)-OH(18R)); PC(18:1(11Z)/20:5(6E,8Z,11Z,14Z,17Z)-OH(5)); PC(18:1(11Z)/20:5(7Z,9Z,11E,13E,17Z)-3OH(5,6,15)); PC(18:1(11Z)/22:5(4Z,7Z,10Z,13Z,19Z)-O(16,17)); PC(18:1(11Z)/22:6(4Z,7Z,10Z,12E,16Z,19Z)-OH(14)); PC(18:1(11Z)/22:6(4Z,7Z,10Z,13E,15E,19Z)-OH(17)); PC(18:1(11Z)/22:6(4Z,7Z,11E,13Z,15E,19Z)-2OH(10S,17)); PC(18:1(11Z)/22:6(4Z,8Z,10Z,13Z,16Z,19Z)-OH(7)); PC(18:1(11Z)/22:6(5Z,7Z,10Z,13Z,16Z,19Z)-OH(4)); PC(18:1(11Z)/22:6(5Z,8E,10Z,13Z,15E,19Z)-2OH(7S, 17S)); PC(18:1(11Z)/5-iso PGF2VI); PC(18:1(11Z)/6 keto-PGF1alpha); PC(18:1(11Z)/LTE4); PC(18:1(11Z)/PGD1); PC(18:1(11Z)/PGD2); PC(18:1(11Z)/PGE1); PC(18:1(11Z)/PGE2); PC(18:1(11Z)/PGF1alpha); PC(18:1(11Z)/PGF2alpha); PC(18:1(11Z)/PGJ2); PC(18:1(11Z)/TXB2); PC(18:1(12Z)-2OH(9,10)/14:0); PC(18:1(12Z)-2OH(9,10)/14:1(9Z)); PC(18:1(12Z)-2OH(9,10)/15:0); PC(18:1(12Z)-2OH(9,10)/16:0); PC(18:1(12Z)-2OH(9,10)/16:1(9Z)); PC(18:1(12Z)-2OH(9,10)/17:0); PC(18:1(12Z)-2OH(9,10)/18:0); PC(18:1(12Z)-2OH(9,10)/18:1(11Z)); PC(18:1(12Z)-2OH(9,10)/18:1(9Z)); PC(18:1(12Z)-2OH(9,10)/18:2(9Z,12Z)); PC(18:1(12Z)-2OH(9,10)/18:3(6Z,9Z,12Z)); PC(18:1(12Z)-2OH(9,10)/18:3(9Z,12Z,15Z)); PC(18:1(12Z)-2OH(9,10)/18:4(6Z,9Z,12Z,15Z)); PC(18:1(12Z)-2OH(9,10)/20:0); PC(18:1(12Z)-2OH(9,10)/20:1(11Z)); PC(18:1(12Z)-2OH(9,10)/20:2(11Z,14Z)); PC(18:1(12Z)-2OH(9,10)/20:3(5Z,8Z,11Z)); PC(18:1(12Z)-2OH(9,10)/20:3(8Z,11Z,14Z)); PC(18:1(12Z)-2OH(9,10)/20:4(5Z,8Z,11Z,14Z)); PC(18:1(12Z)-2OH(9,10)/20:4(8Z,11Z,14Z,17Z)); PC(18:1(12Z)-2OH(9,10)/20:5(5Z,8Z,11Z,14Z,17Z)); PC(18:1(12Z)-2OH(9,10)/22:0); PC(18:1(12Z)-2OH(9,10)/22:1(13Z)); PC(18:1(12Z)-2OH(9,10)/22:2(13Z,16Z)); PC(18:1(12Z)-2OH(9,10)/22:3(10Z,13Z,16Z)); PC(18:1(12Z)-2OH(9,10)/22:4(7Z,10Z,13Z,16Z)); PC(18:1(12Z)-2OH(9,10)/22:5(4Z,7Z,10Z,13Z,16Z)); PC(18:1(12Z)-2OH(9,10)/22:5(7Z,10Z,13Z,16Z,19Z)); PC(18:1(12Z)-2OH(9,10)/22:6(4Z,7Z,10Z,13Z,16Z,19Z)); PC(18:1(12Z)-2OH(9,10)/24:0); PC(18:1(12Z)-2OH(9,10)/24:1(15Z)); PC(18:1(12Z)-2OH(9,10)/2:0); PC(18:1(12Z)-2OH(9,10)/DiMe(11,3)); PC(18:1(12Z)-2OH(9,10)/DiMe(11,5)); PC(18:1(12Z)-2OH(9,10)/DiMe(13,5)); PC(18:1(12Z)-2OH(9,10)/DiMe(9,3)); PC(18:1(12Z)-2OH(9,10)/DiMe(9,5)); PC(18:1(12Z)-2OH(9,10)/P-16:0); PC(18:1(12Z)-2OH(9,10)/P-18:0); PC(18:1(12Z)-2OH(9,10)/P-18:1(11Z)); PC(18:1(12Z)-2OH(9,10)/P-18:1(9Z)); PC(18:1(12Z)-O(9S,10R)/14:0); PC(18:1(12Z)-O(9S,10R)/14:1(9Z)); PC(18:1(12Z)-O(9S,10R)/15:0); PC(18:1(12Z)-O(9S,10R)/16:0); PC(18:1(12Z)-O(9S,10R)/16:1(9Z)); PC(18:1(12Z)-O(9S,10R)/17:0); PC(18:1(12Z)-O(9S,10R)/18:0); PC(18:1(12Z)-O(9S,10R)/18:1(11Z)); PC(18:1(12Z)-O(9S,10R)/18:1(9Z)); PC(18:1(12Z)-O(9S,10R)/18:2(9Z,12Z)); PC(18:1(12Z)-O(9S,10R)/18:3(6Z,9Z,12Z)); PC(18:1(12Z)-O(9S,10R)/18:3(9Z,12Z,15Z)); PC(18:1(12Z)-O(9S,10R)/18:4(6Z,9Z,12Z,15Z)); PC(18:1(12Z)-O(9S,10R)/20:0); PC(18:1(12Z)-O(9S,10R)/20:1(11Z)); PC(18:1(12Z)-O(9S,10R)/20:2(11Z,14Z)); PC(18:1(12Z)-O(9S,10R)/20:3(5Z,8Z,11Z)); PC(18:1(12Z)-O(9S,10R)/20:3(8Z,11Z,14Z)); PC(18:1(12Z)-O(9S,10R)/20:4(5Z,8Z,11Z,14Z)); PC(18:1(12Z)-O(9S,10R)/20:4(8Z,11Z,14Z,17Z)); PC(18:1(12Z)-O(9S,10R)/20:5(5Z,8Z,11Z,14Z,17Z)); PC(18:1(12Z)-O(9S,10R)/22:0); PC(18:1(12Z)-O(9S,10R)/22:1(13Z)); PC(18:1(12Z)-O(9S,10R)/22:2(13Z,16Z)); PC(18:1(12Z)-O(9S,10R)/22:3(10Z,13Z,16Z)); PC(18:1(12Z)-O(9S,10R)/22:4(7Z,10Z,13Z,16Z)); PC(18:1(12Z)-O(9S,10R)/22:5(4Z,7Z,10Z,13Z,16Z)); PC(18:1(12Z)-O(9S,10R)/22:5(7Z,10Z,13Z,16Z,19Z)); PC(18:1(12Z)-O(9S,10R)/22:6(4Z,7Z,10Z,13Z,16Z,19Z)); PC(18:1(12Z)-O(9S,10R)/24:0); PC(18:1(12Z)-O(9S,10R)/24:1(15Z)); PC(18:1(12Z)-O(9S,10R)/2:0); PC(18:1(12Z)-O(9S,10R)/DiMe(11,3)); PC(18:1(12Z)-O(9S,10R)/DiMe(11,5)); PC(18:1(12Z)-O(9S,10R)/DiMe(13,5)); PC(18:1(12Z)-O(9S,10R)/DiMe(9,3)); PC(18:1(12Z)-O(9S,10R)/DiMe(9,5)); PC(18:1(12Z)-O(9S,10R)/P-16:0); PC(18:1(12Z)-O(9S,10R)/P-18:0); PC(18:1(12Z)-O(9S,10R)/P-18:1(11Z)); PC(18:1(12Z)-O(9S,10R)/P-18:1(9Z)); PC(18:1(6Z)/0:0); PC(18:1(9Z)-O(12,13)/14:0); PC(18:1(9Z)-O(12,13)/14:1(9Z)); PC(18:1(9Z)-O(12,13)/15:0); PC(18:1(9Z)-O(12,13)/16:0); PC(18:1(9Z)-O(12,13)/16:1(9Z)); PC(18:1(9Z)-O(12,13)/17:0); PC(18:1(9Z)-O(12,13)/18:0); PC(18:1(9Z)-O(12,13)/18:1(11Z)); PC(18:1(9Z)-O(12,13)/18:1(9Z)); PC(18:1(9Z)-O(12,13)/18:2(9Z,12Z)); PC(18:1(9Z)-O(12,13)/18:3(6Z,9Z,12Z)); PC(18:1(9Z)-O(12,13)/18:3(9Z,12Z,15Z)); PC(18:1(9Z)-O(12,13)/18:4(6Z,9Z,12Z,15Z)); PC(18:1(9Z)-O(12,13)/20:0); PC(18:1(9Z)-O(12,13)/20:1(11Z)); PC(18:1(9Z)-O(12,13)/20:2(11Z,14Z)); PC(18:1(9Z)-O(12,13)/20:3(5Z,8Z,11Z)); PC(18:1(9Z)-O(12,13)/20:3(8Z,11Z,14Z)); PC(18:1(9Z)-O(12,13)/20:4(5Z,8Z,11Z,14Z)); PC(18:1(9Z)-O(12,13)/20:4(8Z,11Z,14Z,17Z)); PC(18:1(9Z)-O(12,13)/20:5(5Z,8Z,11Z,14Z,17Z)); PC(18:1(9Z)-O(12,13)/22:0); PC(18:1(9Z)-O(12,13)/22:1(13Z)); PC(18:1(9Z)-O(12,13)/22:2(13Z,16Z)); PC(18:1(9Z)-O(12,13)/22:3(10Z,13Z,16Z)); PC(18:1(9Z)-O(12,13)/22:4(7Z,10Z,13Z,16Z)); PC(18:1(9Z)-O(12,13)/22:5(4Z,7Z,10Z,13Z,16Z)); PC(18:1(9Z)-O(12,13)/22:5(7Z,10Z,13Z,16Z,19Z)); PC(18:1(9Z)-O(12,13)/22:6(4Z,7Z,10Z,13Z,16Z,19Z)); PC(18:1(9Z)-O(12,13)/24:0); PC(18:1(9Z)-O(12,13)/24:1(15Z)); PC(18:1(9Z)-O(12,13)/2:0); PC(18:1(9Z)-O(12,13)/DiMe(11,3)); PC(18:1(9Z)-O(12,13)/DiMe(11,5)); PC(18:1(9Z)-O(12,13)/DiMe(13,5)); PC(18:1(9Z)-O(12,13)/DiMe(9,3)); PC(18:1(9Z)-O(12,13)/DiMe(9,5)); PC(18:1(9Z)-O(12,13)/P-16:0); PC(18:1(9Z)-O(12,13)/P-18:0); PC(18:1(9Z)-O(12,13)/P-18:1(11Z)); PC(18:1(9Z)-O(12,13)/P-18:1(9Z)); PC(18:1(9Z)/17:0); PC(18:1(9Z)/18:1(12Z)-2OH(9,10)); PC(18:1(9Z)/18:1(12Z)-O(9S,10R)); PC(18:1(9Z)/18:1(9Z)-O(12,13)); PC(18:1(9Z)/18:2(10E,12Z)+=O(9)); PC(18:1(9Z)/18:2(6Z,9Z)); PC(18:1(9Z)/18:2(9Z,11E)+=O(13)); PC(18:1(9Z)/18:3(10,12,15)-OH(9)); PC(18:1(9Z)/18:3(9,11,15)-OH(13)); PC(18:1(9Z)/20:3(5Z,11Z,14Z)-O(8,9)); PC(18:1(9Z)/20:3(5Z,8Z,11Z)-O(14R,15S)); PC(18:1(9Z)/20:3(5Z,8Z,14Z)-O(11S,12R)); PC(18:1(9Z)/20:3(6,8,11)-OH(5)); PC(18:1(9Z)/20:3(8Z,11Z,14Z)-2OH(5,6)); PC(18:1(9Z)/20:3(8Z,11Z,14Z)-O(5,6)); PC(18:1(9Z)/20:4(5E,8Z,12Z,14Z)-OH(11R)); PC(18:1(9Z)/20:4(5Z,7E,11Z,14Z)-OH(9)); PC(18:1(9Z)/20:4(5Z,8Z,10E,14Z)-OH(12S)); PC(18:1(9Z)/20:4(5Z,8Z,11Z,13E)+=O(15)); PC(18:1(9Z)/20:4(5Z,8Z,11Z,13E)-OH(15S)); PC(18:1(9Z)/20:4(5Z,8Z,11Z,14Z)-OH(16R)); PC(18:1(9Z)/20:4(5Z,8Z,11Z,14Z)-OH(17)); PC(18:1(9Z)/20:4(5Z,8Z,11Z,14Z)-OH(18R)); PC(18:1(9Z)/20:4(5Z,8Z,11Z,14Z)-OH(19S)); PC(18:1(9Z)/20:4(5Z,8Z,11Z,14Z)-OH(20)); PC(18:1(9Z)/20:4(6E,8Z,11Z,13E)-2OH(5S,15S)); PC(18:1(9Z)/20:4(6E,8Z,11Z,14Z)+=O(5)); PC(18:1(9Z)/20:4(6E,8Z,11Z,14Z)-OH(5S)); PC(18:1(9Z)/20:4(6Z,8E,10E,14Z)-2OH(5S,12R)); PC(18:1(9Z)/20:4(7E,9E,11Z,13E)-3OH(5S,6R,15S)); PC(18:1(9Z)/20:4(8Z,11Z,14Z,17Z)-2OH(5S,6R)); PC(18:1(9Z)/20:5(5Z,8Z,10E,14Z,17Z)-OH(12)); PC(18:1(9Z)/20:5(5Z,8Z,11Z,14Z,16E)-OH(18)); PC(18:1(9Z)/20:5(5Z,8Z,11Z,14Z,16E)-OH(18R)); PC(18:1(9Z)/20:5(6E,8Z,11Z,14Z,17Z)-OH(5)); PC(18:1(9Z)/20:5(7Z,9Z,11E,13E,17Z)-3OH(5,6,15)); PC(18:1(9Z)/22:5(4Z,7Z,10Z,13Z,19Z)-O(16,17)); PC(18:1(9Z)/22:6(4Z,7Z,10Z,12E,16Z,19Z)-OH(14)); PC(18:1(9Z)/22:6(4Z,7Z,10Z,13E,15E,19Z)-OH(17)); PC(18:1(9Z)/22:6(4Z,7Z,11E,13Z,15E,19Z)-2OH(10S,17)); PC(18:1(9Z)/22:6(4Z,8Z,10Z,13Z,16Z,19Z)-OH(7)); PC(18:1(9Z)/22:6(5Z,7Z,10Z,13Z,16Z,19Z)-OH(4)); PC(18:1(9Z)/22:6(5Z,8E,10Z,13Z,15E,19Z)-2OH(7S, 17S)); PC(18:1(9Z)/5-iso PGF2VI); PC(18:1(9Z)/6 keto-PGF1alpha); PC(18:1(9Z)/LTE4); PC(18:1(9Z)/PGD1); PC(18:1(9Z)/PGD2); PC(18:1(9Z)/PGE1); PC(18:1(9Z)/PGE2); PC(18:1(9Z)/PGF1alpha); PC(18:1(9Z)/PGF2alpha); PC(18:1(9Z)/PGJ2); PC(18:1(9Z)/TXB2); PC(18:2(10E,12Z)+=O(9)/14:0); PC(18:2(10E,12Z)+=O(9)/14:1(9Z)); PC(18:2(10E,12Z)+=O(9)/15:0); PC(18:2(10E,12Z)+=O(9)/16:0); PC(18:2(10E,12Z)+=O(9)/16:1(9Z)); PC(18:2(10E,12Z)+=O(9)/17:0); PC(18:2(10E,12Z)+=O(9)/18:0); PC(18:2(10E,12Z)+=O(9)/18:1(11Z)); PC(18:2(10E,12Z)+=O(9)/18:1(9Z)); PC(18:2(10E,12Z)+=O(9)/18:2(9Z,12Z)); PC(18:2(10E,12Z)+=O(9)/18:3(6Z,9Z,12Z)); PC(18:2(10E,12Z)+=O(9)/18:3(9Z,12Z,15Z)); PC(18:2(10E,12Z)+=O(9)/18:4(6Z,9Z,12Z,15Z)); PC(18:2(10E,12Z)+=O(9)/20:0); PC(18:2(10E,12Z)+=O(9)/20:1(11Z)); PC(18:2(10E,12Z)+=O(9)/20:2(11Z,14Z)); PC(18:2(10E,12Z)+=O(9)/20:3(5Z,8Z,11Z)); PC(18:2(10E,12Z)+=O(9)/20:3(8Z,11Z,14Z)); PC(18:2(10E,12Z)+=O(9)/20:4(5Z,8Z,11Z,14Z)); PC(18:2(10E,12Z)+=O(9)/20:4(8Z,11Z,14Z,17Z)); PC(18:2(10E,12Z)+=O(9)/20:5(5Z,8Z,11Z,14Z,17Z)); PC(18:2(10E,12Z)+=O(9)/22:0); PC(18:2(10E,12Z)+=O(9)/22:1(13Z)); PC(18:2(10E,12Z)+=O(9)/22:2(13Z,16Z)); PC(18:2(10E,12Z)+=O(9)/22:3(10Z,13Z,16Z)); PC(18:2(10E,12Z)+=O(9)/22:4(7Z,10Z,13Z,16Z)); PC(18:2(10E,12Z)+=O(9)/22:5(4Z,7Z,10Z,13Z,16Z)); PC(18:2(10E,12Z)+=O(9)/22:5(7Z,10Z,13Z,16Z,19Z)); PC(18:2(10E,12Z)+=O(9)/22:6(4Z,7Z,10Z,13Z,16Z,19Z)); PC(18:2(10E,12Z)+=O(9)/24:0); PC(18:2(10E,12Z)+=O(9)/24:1(15Z)); PC(18:2(10E,12Z)+=O(9)/2:0); PC(18:2(10E,12Z)+=O(9)/DiMe(11,3)); PC(18:2(10E,12Z)+=O(9)/DiMe(11,5)); PC(18:2(10E,12Z)+=O(9)/DiMe(13,5)); PC(18:2(10E,12Z)+=O(9)/DiMe(9,3)); PC(18:2(10E,12Z)+=O(9)/DiMe(9,5)); PC(18:2(10E,12Z)+=O(9)/P-16:0); PC(18:2(10E,12Z)+=O(9)/P-18:0); PC(18:2(10E,12Z)+=O(9)/P-18:1(11Z)); PC(18:2(10E,12Z)+=O(9)/P-18:1(9Z)); PC(18:2(9Z,11E)+=O(13)/14:0); PC(18:2(9Z,11E)+=O(13)/14:1(9Z)); PC(18:2(9Z,11E)+=O(13)/15:0); PC(18:2(9Z,11E)+=O(13)/16:0); PC(18:2(9Z,11E)+=O(13)/16:1(9Z)); PC(18:2(9Z,11E)+=O(13)/17:0); PC(18:2(9Z,11E)+=O(13)/18:0); PC(18:2(9Z,11E)+=O(13)/18:1(11Z)); PC(18:2(9Z,11E)+=O(13)/18:1(9Z)); PC(18:2(9Z,11E)+=O(13)/18:2(9Z,12Z)); PC(18:2(9Z,11E)+=O(13)/18:3(6Z,9Z,12Z)); PC(18:2(9Z,11E)+=O(13)/18:3(9Z,12Z,15Z)); PC(18:2(9Z,11E)+=O(13)/18:4(6Z,9Z,12Z,15Z)); PC(18:2(9Z,11E)+=O(13)/20:0); PC(18:2(9Z,11E)+=O(13)/20:1(11Z)); PC(18:2(9Z,11E)+=O(13)/20:2(11Z,14Z)); PC(18:2(9Z,11E)+=O(13)/20:3(5Z,8Z,11Z)); PC(18:2(9Z,11E)+=O(13)/20:3(8Z,11Z,14Z)); PC(18:2(9Z,11E)+=O(13)/20:4(5Z,8Z,11Z,14Z)); PC(18:2(9Z,11E)+=O(13)/20:4(8Z,11Z,14Z,17Z)); PC(18:2(9Z,11E)+=O(13)/20:5(5Z,8Z,11Z,14Z,17Z)); PC(18:2(9Z,11E)+=O(13)/22:0); PC(18:2(9Z,11E)+=O(13)/22:1(13Z)); PC(18:2(9Z,11E)+=O(13)/22:2(13Z,16Z)); PC(18:2(9Z,11E)+=O(13)/22:3(10Z,13Z,16Z)); PC(18:2(9Z,11E)+=O(13)/22:4(7Z,10Z,13Z,16Z)); PC(18:2(9Z,11E)+=O(13)/22:5(4Z,7Z,10Z,13Z,16Z)); PC(18:2(9Z,11E)+=O(13)/22:5(7Z,10Z,13Z,16Z,19Z)); PC(18:2(9Z,11E)+=O(13)/22:6(4Z,7Z,10Z,13Z,16Z,19Z)); PC(18:2(9Z,11E)+=O(13)/24:0); PC(18:2(9Z,11E)+=O(13)/24:1(15Z)); PC(18:2(9Z,11E)+=O(13)/2:0); PC(18:2(9Z,11E)+=O(13)/DiMe(11,3)); PC(18:2(9Z,11E)+=O(13)/DiMe(11,5)); PC(18:2(9Z,11E)+=O(13)/DiMe(13,5)); PC(18:2(9Z,11E)+=O(13)/DiMe(9,3)); PC(18:2(9Z,11E)+=O(13)/DiMe(9,5)); PC(18:2(9Z,11E)+=O(13)/P-16:0); PC(18:2(9Z,11E)+=O(13)/P-18:0); PC(18:2(9Z,11E)+=O(13)/P-18:1(11Z)); PC(18:2(9Z,11E)+=O(13)/P-18:1(9Z)); PC(18:2(9Z,12Z)/17:0); PC(18:2(9Z,12Z)/18:1(12Z)-2OH(9,10)); PC(18:2(9Z,12Z)/18:1(12Z)-O(9S,10R)); PC(18:2(9Z,12Z)/18:1(9Z)-O(12,13)); PC(18:2(9Z,12Z)/18:2(10E,12Z)+=O(9)); PC(18:2(9Z,12Z)/18:2(9Z,11E)+=O(13)); PC(18:2(9Z,12Z)/18:3(10,12,15)-OH(9)); PC(18:2(9Z,12Z)/18:3(9,11,15)-OH(13)); PC(18:2(9Z,12Z)/19:0); PC(18:2(9Z,12Z)/20:3(5Z,11Z,14Z)-O(8,9)); PC(18:2(9Z,12Z)/20:3(5Z,8Z,11Z)-O(14R,15S)); PC(18:2(9Z,12Z)/20:3(5Z,8Z,14Z)-O(11S,12R)); PC(18:2(9Z,12Z)/20:3(6,8,11)-OH(5)); PC(18:2(9Z,12Z)/20:3(8Z,11Z,14Z)-2OH(5,6)); PC(18:2(9Z,12Z)/20:3(8Z,11Z,14Z)-O(5,6)); PC(18:2(9Z,12Z)/20:4(5E,8Z,12Z,14Z)-OH(11R)); PC(18:2(9Z,12Z)/20:4(5Z,7E,11Z,14Z)-OH(9)); PC(18:2(9Z,12Z)/20:4(5Z,8Z,10E,14Z)-OH(12S)); PC(18:2(9Z,12Z)/20:4(5Z,8Z,11Z,13E)+=O(15)); PC(18:2(9Z,12Z)/20:4(5Z,8Z,11Z,13E)-OH(15S)); PC(18:2(9Z,12Z)/20:4(5Z,8Z,11Z,14Z)-OH(16R)); PC(18:2(9Z,12Z)/20:4(5Z,8Z,11Z,14Z)-OH(17)); PC(18:2(9Z,12Z)/20:4(5Z,8Z,11Z,14Z)-OH(18R)); PC(18:2(9Z,12Z)/20:4(5Z,8Z,11Z,14Z)-OH(19S)); PC(18:2(9Z,12Z)/20:4(5Z,8Z,11Z,14Z)-OH(20)); PC(18:2(9Z,12Z)/20:4(6E,8Z,11Z,13E)-2OH(5S,15S)); PC(18:2(9Z,12Z)/20:4(6E,8Z,11Z,14Z)+=O(5)); PC(18:2(9Z,12Z)/20:4(6E,8Z,11Z,14Z)-OH(5S)); PC(18:2(9Z,12Z)/20:4(6Z,8E,10E,14Z)-2OH(5S,12R)); PC(18:2(9Z,12Z)/20:4(7E,9E,11Z,13E)-3OH(5S,6R,15S)); PC(18:2(9Z,12Z)/20:4(8Z,11Z,14Z,17Z)-2OH(5S,6R)); PC(18:2(9Z,12Z)/20:5(5Z,8Z,10E,14Z,17Z)-OH(12)); PC(18:2(9Z,12Z)/20:5(5Z,8Z,11Z,14Z,16E)-OH(18)); PC(18:2(9Z,12Z)/20:5(5Z,8Z,11Z,14Z,16E)-OH(18R))